One subsystem of 195.3313 (emmamglass/Bacterial_Pathogens_GENRE_Database), a genome-scale metabolic model of Campylobacter coli: 4 reactions and 5 genes.
The model file names no subsystems; reactions are grouped by the subsystem or pathway that their identifiers have in BiGG, VMH, KEGG or MetaCyc, so a group may be only a fragment of its pathway.
Identifiers like ccc:G157_08045 are KEGG genes, often of other species, which seem to stand in for this genome's matching genes.

- Inositol 3-phosphate + H2O => Phosphate + L-Inositol in the cytosol. Myo-Inositol-1(Or 4)-Monophosphatase (EC 3.1.3.25), encoded by ccc:G157_08045.
- NAD + L-Inositol <=> 2-Inosose + NADH + H+ in the cytosol. myo-Inositol:NAD+ 2-oxidoreductase (EC 1.1.1.18), encoded by cspf:CSF_1180 or bfa:Bfae_00380.
- Glucose-1-phosphate + TTP <=> dTDPglucose + PPi in the cytosol. Dttp:Alpha-D-Glucose-1-Phosphate Thymidylyltransferase (EC 2.7.7.24), encoded by abat:CFX1CAM_0245.
- dTDPglucose => dTDP-4-oxo-6-deoxy-D-glucose + H2O in the cytosol. Dtdp-Glucose 4,6-Dehydratase (EC 4.2.1.46), encoded by tcx:Tcr_1462.

Genes: ccc:G157_08045, abat:CFX1CAM_0245, cspf:CSF_1180, bfa:Bfae_00380, tcx:Tcr_1462

Subsystem: Streptomycin biosynthesis